Pathway: Glycine, serine and threonine metabolism - Arthrobacter sp. PAMC25284
KEGG pathway artc00260
Organism: Arthrobacter sp. PAMC25284 (Prokaryotes > Bacteria > Actinomycetota > Arthrobacter)
Projected from a reference pathway through KEGG orthologs, so not all of it need apply to this organism.
Only part of this genome's gene assignments is listed here.
Class: Metabolism > Amino acid metabolism

[Glycine cleavage system (module M00621, complete in this genome)]
(1) Glycine + Lipoylprotein <=> [Protein]-S8-aminomethyldihydrolipoyllysine + CO2 (R03425, EC 1.4.4.2). Catalysed by glycine cleavage system P protein (glycine dehydrogenase): gcvP (KY499_08730).
(2) [Protein]-S8-aminomethyldihydrolipoyllysine + Tetrahydrofolate <=> Dihydrolipoylprotein + 5,10-Methylenetetrahydrofolate + Ammonia (R04125, EC 2.1.2.10). Catalysed by glycine cleavage system T protein (aminomethyltransferase): gcvT (KY499_08725).
(3) Dihydrolipoylprotein => Lipoylprotein. Dihydrolipoylprotein + NAD+ <=> Lipoylprotein + NADH + H+ (R03815, EC 1.8.1.4). Catalysed by dihydrolipoyl dehydrogenase: lpdA (KY499_04715).
(4) From the substrate of step 2: Glycine + Tetrahydrofolate => Ammonia + 5,10-Methylenetetrahydrofolate. Glycine + Tetrahydrofolate + NAD+ <=> 5,10-Methylenetetrahydrofolate + Ammonia + CO2 + NADH + H+ (R01221, EC 1.4.1.27). Catalysed by glycine cleavage system P protein (glycine dehydrogenase): gcvP; dihydrolipoyl dehydrogenase: lpdA; glycine cleavage system T protein (aminomethyltransferase): gcvT; glycine cleavage system H protein: gcvH (KY499_05090), gcvH (KY499_08720).

[Threonine biosynthesis, aspartate => homoserine => threonine (module M00018, partly present)]
(1) L-Aspartate => 4-Phospho-L-aspartate. Reaction R00480.
(2) 4-Phospho-L-aspartate => L-Aspartate 4-semialdehyde. L-Aspartate 4-semialdehyde + Orthophosphate + NADP+ <=> 4-Phospho-L-aspartate + NADPH + H+ (R02291, EC 1.2.1.11). Catalysed by aspartate-semialdehyde dehydrogenase: asd (KY499_15345).
(3) L-Aspartate 4-semialdehyde <=> L-Homoserine. Reaction R01773 or R01775.
(4) L-Homoserine => O-Phospho-L-homoserine. ATP + L-Homoserine <=> ADP + O-Phospho-L-homoserine (R01771, EC 2.7.1.39). Catalysed by homoserine kinase: thrB (KY499_17455).
(5) O-Phospho-L-homoserine => L-Threonine. O-Phospho-L-homoserine + H2O <=> L-Threonine + Orthophosphate (R01466, EC 4.2.3.1). Catalysed by threonine synthase: thrC (KY499_17450).

[Serine biosynthesis, glycerate-3P => serine (module M00020, partly present)]
(1) 3-Phospho-D-glycerate <=> 3-Phosphonooxypyruvate. Reaction R01513.
(2) 3-Phosphonooxypyruvate <=> O-Phospho-L-serine. O-Phospho-L-serine + 2-Oxoglutarate <=> 3-Phosphonooxypyruvate + L-Glutamate (R04173, EC 2.6.1.52). Catalysed by phosphoserine aminotransferase: serC (KY499_08600).
(3) O-Phospho-L-serine => L-Serine. O-Phospho-L-serine + H2O <=> L-Serine + Orthophosphate (R00582, EC 3.1.3.3). Catalysed by phosphoserine phosphatase: serB (KY499_02570).

[Further reactions]
- Glycine <=> L-2-Amino-3-oxobutanoic acid. Acetyl-CoA + Glycine <=> CoA + L-2-Amino-3-oxobutanoic acid (R00371, EC 2.3.1.29). Catalysed by glycine C-acetyltransferase: KY499_06270.
- Aminoacetone => Methylglyoxal. Aminoacetone + H2O + Oxygen <=> Methylglyoxal + Ammonia + Hydrogen peroxide (R02529, EC 1.4.3.21). Catalysed by primary-amine oxidase: KY499_03355.
- L-Threonine => L-2-Amino-3-oxobutanoic acid. L-Threonine + NAD+ <=> L-2-Amino-3-oxobutanoic acid + NADH + H+ (R01465, EC 1.1.1.103). Catalysed by threonine 3-dehydrogenase: tdh (KY499_06275).
- L-Serine => L-Tryptophan. L-Serine + Indoleglycerol phosphate <=> L-Tryptophan + D-Glyceraldehyde 3-phosphate + H2O (R02722, EC 4.2.1.20). Catalysed by tryptophan synthase alpha chain: trpA (KY499_04235).

[Modules complete in this genome]
- Glycine cleavage system (M00621)
